One subsystem of Gut microbiome atlas model msp_1156, a genome-scale metabolic model of Solobacterium moorei (metagenomic species pangenome msp_1156): 15 reactions.
The model file names no subsystems; reactions are grouped by the subsystem or pathway that their identifiers have in BiGG, VMH, KEGG or MetaCyc, so a group may be only a fragment of its pathway.

- ATP + D-Ribose → ADP + ribose-5-phosphate in the cytosol. ATP:D-ribose 5-phosphotransferase (EC 2.7.1.15), no gene assigned.
- ATP + ribose-5-phosphate → AMP + PRPP in the cytosol. ATP:D-ribose-5-phosphate pyrophosphotransferase (EC 2.7.6.1), no gene assigned.
- ribose-5-phosphate ⇌ D-Ribulose5-phosphate in the cytosol. D-Ribose-5-phosphate ketol-isomerase (EC 5.3.1.6), no gene assigned.
- NADP + 6-Phospho-D-gluconate ⇌ NADPH + CO2 + D-Ribulose5-phosphate in the cytosol. 6-Phospho-D-gluconate:NADP+ 2-oxidoreductase (decarboxylating) (EC 1.1.1.44), no gene assigned.
- D-Ribulose5-phosphate ⇌ D-Xylulose5-phosphate in the cytosol. D-Ribulose-5-phosphate 3-epimerase (EC 5.1.3.1), no gene assigned.
- Ribose 1-phosphate ⇌ ribose-5-phosphate in the cytosol. D-Ribose 1,5-phosphomutase (EC 5.4.2.2, 5.4.2.7), no gene assigned.
- ATP + 2-keto-3-deoxygluconate → ADP + 2-Keto-3-deoxy-6-phosphogluconate in the cytosol. ATP:2-dehydro-3-deoxy-D-gluconate 6-phosphotransferase (EC 2.7.1.45), no gene assigned.
- 2-Keto-3-deoxy-6-phosphogluconate ⇌ Pyruvate + Glyceraldehyde3-phosphate in the cytosol. 2-dehydro-3-deoxy-D-gluconate-6-phosphate (EC 4.1.2.14), no gene assigned.
- deoxyribose-5-phosphate ⇌ Acetaldehyde + Glyceraldehyde3-phosphate in the cytosol. 2-Deoxy-D-ribose-5-phosphate acetaldehyde-lyase (EC 4.1.2.4), no gene assigned.
- Glyceraldehyde3-phosphate + Sedoheptulose7-phosphate → ribose-5-phosphate + D-Xylulose5-phosphate in the cytosol. Sedoheptulose-7-phosphate:D-glyceraldehyde-3-phosphate (EC 2.2.1.1), no gene assigned.
- NADP + beta-D-Glucose 6-phosphate ⇌ NADPH + H+ + 6-phospho-D-glucono-1-5-lactone in the cytosol. beta-D-Glucose-6-phosphate:NADP+ 1-oxoreductase (EC 1.1.1.49), no gene assigned.
- H2O + 6-phospho-D-glucono-1-5-lactone → H+ + 6-Phospho-D-gluconate in the cytosol. 6-Phospho-D-glucono-1,5-lactone lactonohydrolase (EC 3.1.1.31), no gene assigned.
- deoxyribose-1-phosphate ⇌ deoxyribose-5-phosphate in the cytosol. 2-Deoxy-D-ribose 1-phosphate 1,5-phosphomutase (EC 5.4.2.7), no gene assigned.
- ADP + deoxyribose-5-phosphate ⇌ ATP + Thyminose in the cytosol. Deoxyribokinase (EC 2.7.1.15), no gene assigned.
- ATP + Glycerate → ADP + 2-Phospho-D-glycerate in the cytosol. glycerate kinase (EC 2.7.1.31), no gene assigned.

Subsystem: Pentose phosphate pathway